515619.6 (emmamglass/Bacterial_Pathogens_GENRE_Database): Glucosinolate biosynthesis
Organism: Agathobacter rectalis ATCC 33656
6 reactions and 1 gene.
The model file names no subsystems; reactions are grouped by the subsystem or pathway that their identifiers have in BiGG, VMH, KEGG or MetaCyc, so a group may be only a fragment of its pathway.
The model names genes by KEGG entries, such as ere:EUBREC_1996. These are probably homologs, not this organism's own genes.

1. 2-(2'-methylthio)ethylmalate hydroxymutase, EC 5.4.4.-
   2-(2'-Methylthio)ethylmalate <-> 3-(2'-Methylthio)ethylmalate  (cytosol)
   Genes: ere:EUBREC_1996

2. 2-(3'-methylthio)heptylmalate hydroxymutase, EC 5.4.4.-
   2-(7'-Methylthio)heptylmalate <-> 3-(7'-Methylthio)heptylmalate  (cytosol)
   Genes: ere:EUBREC_1996

3. 2-(3'-methylthio)butylmalate hydroxymutase, EC 5.4.4.-
   2-(4'-Methylthio)butylmalate <-> 3-(4'-Methylthio)butylmalate  (cytosol)
   Genes: ere:EUBREC_1996

4. 2-(3'-methylthio)pentylmalate hydroxymutase, EC 5.4.4.-
   2-(5'-Methylthio)pentylmalate <-> 3-(5'-Methylthio)pentylmalate  (cytosol)
   Genes: ere:EUBREC_1996

5. 2-(3'-methylthio)hexylmalate hydroxymutase, EC 5.4.4.-
   2-(6'-Methylthio)hexylmalate <-> 3-(6'-Methylthio)hexylmalate  (cytosol)
   Genes: ere:EUBREC_1996

6. 2-(3'-methylthio)propylmalate hydroxymutase, EC 5.4.4.-
   2-(3'-Methylthio)propylmalate <-> 3-(3'-Methylthio)propylmalate  (cytosol)
   Genes: ere:EUBREC_1996